Pathway: Metabolic pathways - Maricaulis maris (part 3 of 3)
KEGG pathway mmr01100
Organism: Maricaulis maris (Prokaryotes > Bacteria > Alphaproteobacteria > Maricaulis)
Projected from a reference pathway through KEGG orthologs, so not all of it need apply to this organism.
Only part of this genome's gene assignments is listed here.

Further reactions
  L-Ornithine <=> Putrescine. L-Ornithine <=> Putrescine + CO2 (R00670, EC 4.1.1.17). Catalysed by ornithine decarboxylase: Mmar10_0377.
  UDP-glucuronate <=> UDP-D-galacturonate (R01385, EC 5.1.3.6). Catalysed by UDP-glucuronate 4-epimerase: Mmar10_2492.
  Ubiquinone + NADH + H+ => Ubiquinol + NAD+. Ubiquinone + NADH + H+ + 4 H+ <=> Ubiquinol + NAD+ + 4 H+ (R11945, EC 7.1.1.2). Catalysed by NADH-quinone oxidoreductase subunit D: Mmar10_1358; NADH-quinone oxidoreductase subunit E: Mmar10_1359; NADH-quinone oxidoreductase subunit N: Mmar10_1368.
  2-Oxoadipate <=> Glutaryl-CoA. 2-Oxoadipate + CoA + NAD+ <=> Glutaryl-CoA + CO2 + NADH + H+ (R01933, EC 1.2.1.-). Catalysed by dihydrolipoyl dehydrogenase: Mmar10_0709, Mmar10_1425, Mmar10_2813.
  Malonyl-[acyl-carrier protein] + Hexadecanoyl-[acp] <=> 3-Oxostearoyl-[acp]. Hexadecanoyl-[acp] + Malonyl-[acyl-carrier protein] <=> 3-Oxostearoyl-[acp] + Acyl-carrier protein + CO2 (R07762, EC 2.3.1.41). Catalysed by 3-oxoacyl-[acyl-carrier-protein] synthase I: Mmar10_3059.
  CoA <=> Acyl-carrier protein. CoA + Apo-[acyl-carrier protein] <=> Adenosine 3',5'-bisphosphate + Acyl-carrier protein (R01625, EC 2.7.8.7). Catalysed by holo-[acyl-carrier protein] synthase: Mmar10_1572.
  (S)-3-Hydroxybutanoyl-CoA <=> (R)-3-Hydroxybutanoyl-CoA (R03276, EC 5.1.2.3). Catalysed by 3-hydroxyacyl-CoA dehydrogenase / enoyl-CoA hydratase / 3-hydroxybutyryl-CoA epimerase: Mmar10_0543.
  Poly-beta-hydroxybutyrate <=> (R)-3-((R)-3-Hydroxybutanoyloxy)butanoate. Poly-beta-hydroxybutyrate + H2O <=> Poly[(R)-3-hydroxybutanoate]x + (R)-3-((R)-3-Hydroxybutanoyloxy)butanoate (R05118, EC 3.1.1.75). Catalysed by poly(3-hydroxybutyrate) depolymerase: Mmar10_2866.
  Propanoyl-CoA <=> Enzyme N6-(S-propyldihydrolipoyl)lysine. Propanoyl-CoA + Enzyme N6-(dihydrolipoyl)lysine <=> CoA + Enzyme N6-(S-propyldihydrolipoyl)lysine (R10998, EC 2.3.1.168). Catalysed by 2-oxoisovalerate dehydrogenase E2 component (dihydrolipoyl transacylase): Mmar10_0706.
  2,5-Dichloro-4-oxohex-2-enedioate <=> 2,5-Dichloro-carboxymethylenebut-2-en-4-olide. 2,5-Dichloro-carboxymethylenebut-2-en-4-olide + H2O <=> 2,5-Dichloro-4-oxohex-2-enedioate (R06835, EC 3.1.1.45). Catalysed by carboxymethylenebutenolidase: Mmar10_2526.
  L-Glutamate <=> L-Glutamine. L-Glutamine + H2O <=> L-Glutamate + Ammonia (R00256, EC 3.5.1.2, 6.3.5.5). Catalysed by glutaminase: Mmar10_2917; carbamoyl-phosphate synthase small subunit: Mmar10_2132; phosphoribosylformylglycinamidine synthase subunit PurQ / glutaminase: Mmar10_1030.
  2-Oxoglutarate <=> L-Glutamate. 2 L-Glutamate + NADP+ <=> L-Glutamine + 2-Oxoglutarate + NADPH + H+ (R00114, EC 1.4.1.13). Catalysed by glutamate synthase (NADPH) large chain: Mmar10_0302.
  2-Oxoglutarate <=> L-Glutamate. L-Glutamate + NAD+ + H2O <=> 2-Oxoglutarate + Ammonia + NADH + H+ (R00243, EC 1.4.1.2). Catalysed by glutamate dehydrogenase: Mmar10_2930.
  (4R)-4-Hydroxy-2-oxoglutarate <=> L-erythro-4-Hydroxyglutamate. D-Aspartate + (4R)-4-Hydroxy-2-oxoglutarate <=> Oxaloacetate + L-erythro-4-Hydroxyglutamate (R05053, EC 2.6.1.21). Catalysed by D-alanine transaminase: Mmar10_1447.
  Glycine <=> L-2-Amino-3-oxobutanoic acid. Acetyl-CoA + Glycine <=> CoA + L-2-Amino-3-oxobutanoic acid (R00371, EC 2.3.1.29). Catalysed by glycine C-acetyltransferase: Mmar10_1598.
  Glycine <=> L-Threonine. L-Threonine <=> Glycine + Acetaldehyde (R00751, EC 4.1.2.48). Catalysed by threonine aldolase: Mmar10_2153.
  alpha-Aminopropiononitrile <=> Alanine. alpha-Aminopropiononitrile + 2 H2O <=> Alanine + Ammonia (R03542, EC 3.5.5.1). Catalysed by nitrilase: Mmar10_1113.
  gamma-Amino-gamma-cyanobutanoate <=> Glutamate. gamma-Amino-gamma-cyanobutanoate + 2 H2O <=> Glutamate + Ammonia (R01887, EC 3.5.5.1). Catalysed by nitrilase: Mmar10_1113.
  Acetate <=> Acetyl adenylate. ATP + Acetate <=> Diphosphate + Acetyl adenylate (R00316, EC 6.2.1.1). Catalysed by acetyl-CoA synthetase: Mmar10_1621.
  Acetyl adenylate <=> Acetyl-CoA. Acetyl adenylate + CoA <=> AMP + Acetyl-CoA (R00236, EC 6.2.1.1). Catalysed by acetyl-CoA synthetase: Mmar10_1621.
  Pyruvate <=> Acetyl-CoA. Pyruvate + CoA + NAD+ <=> Acetyl-CoA + CO2 + NADH + H+ (R00209, EC 1.2.1.104). Catalysed by pyruvate dehydrogenase E1 component subunit alpha: Mmar10_1415; dihydrolipoyl dehydrogenase: Mmar10_0709, Mmar10_1425, Mmar10_2813.
  Pyruvate <=> D-Alanine. D-Alanine + 2-Oxoglutarate <=> Pyruvate + D-Glutamate (R01148, EC 2.6.1.21). Catalysed by D-alanine transaminase: Mmar10_1447.
  D-Alanine <=> D-Alanyl-D-alanine. ATP + 2 D-Alanine <=> ADP + Orthophosphate + D-Alanyl-D-alanine (R01150, EC 6.3.2.4). Catalysed by D-alanine-D-alanine ligase: Mmar10_2074.
  Pyruvate <=> D-Alanine. D-Amino acid + Pyruvate <=> 2-Oxo acid + D-Alanine (R01344, EC 2.6.1.21). Catalysed by D-alanine transaminase: Mmar10_1447.
  Pyruvate <=> Mercaptopyruvate. Mercaptopyruvate + Thioredoxin <=> Hydrogen sulfide + Pyruvate + Thioredoxin disulfide (R03105, EC 2.8.1.2). Catalysed by thiosulfate/3-mercaptopyruvate sulfurtransferase: Mmar10_1494.
  2-Oxoglutarate <=> Succinyl-CoA. 2-Oxoglutarate + CoA + NAD+ <=> Succinyl-CoA + CO2 + NADH + H+ (R08549, EC 1.2.1.105). Catalysed by dihydrolipoyl dehydrogenase: Mmar10_0709, Mmar10_1425, Mmar10_2813.
  D-Glutamate <=> D-Glutamine. D-Glutamine + H2O <=> D-Glutamate + Ammonia (R01579, EC 3.5.1.2). Catalysed by glutaminase: Mmar10_2917; phosphoribosylformylglycinamidine synthase subunit PurQ / glutaminase: Mmar10_1030.
  2-Methylprop-2-enoyl-CoA <=> (S)-3-Hydroxyisobutyryl-CoA. 2-Methylprop-2-enoyl-CoA + H2O <=> (S)-3-Hydroxyisobutyryl-CoA (R04224, EC 4.2.1.17). Catalysed by enoyl-CoA hydratase: Mmar10_3078; 3-hydroxyacyl-CoA dehydrogenase / enoyl-CoA hydratase / 3-hydroxybutyryl-CoA epimerase: Mmar10_0543.
  2-Methylpropanoyl-CoA <=> [Dihydrolipoyllysine-residue (2-methylpropanoyl)transferase] S-(2-methylpropanoyl)dihydrolipoyllysine. 2-Methylpropanoyl-CoA + Enzyme N6-(dihydrolipoyl)lysine <=> CoA + [Dihydrolipoyllysine-residue (2-methylpropanoyl)transferase] S-(2-methylpropanoyl)dihydrolipoyllysine (R02662, EC 2.3.1.168). Catalysed by 2-oxoisovalerate dehydrogenase E2 component (dihydrolipoyl transacylase): Mmar10_0706.
  Phenylpyruvate <=> 2-Hydroxyphenylacetate. Phenylpyruvate + Oxygen <=> 2-Hydroxyphenylacetate + CO2 (R01372, EC 1.13.11.27). Catalysed by 4-hydroxyphenylpyruvate dioxygenase: Mmar10_0336.
  D-Phenylalanine <=> Phenylpyruvate. D-Phenylalanine + 2-Oxoglutarate <=> Phenylpyruvate + D-Glutamate (R01582, EC 2.6.1.21). Catalysed by D-alanine transaminase: Mmar10_1447.
  L-Phenylalanine <=> Phenethylamine. L-Phenylalanine <=> Phenethylamine + CO2 (R00699, EC 4.1.1.28). Catalysed by aromatic-L-amino-acid/L-tryptophan decarboxylase: Mmar10_1409.
  L-Phenylalanine <=> L-Tyrosine. Tetrahydrobiopterin + L-Phenylalanine + Oxygen <=> Dihydrobiopterin + L-Tyrosine + H2O (R01795, EC 1.14.16.1). Catalysed by phenylalanine-4-hydroxylase: Mmar10_1853.
  Mandelonitrile <=> Prunasin. Prunasin + H2O <=> Mandelonitrile + D-Glucose (R02558, EC 3.2.1.21). Catalysed by beta-glucosidase: Mmar10_2726, Mmar10_2729.
  Prunasin <=> Amygdalin. Prunasin + D-Glucose <=> Amygdalin + H2O (R02985, EC 3.2.1.21). Catalysed by beta-glucosidase: Mmar10_2726, Mmar10_2729.
  Quercetin <=> Isoquercitrin. Isoquercitrin + H2O <=> Quercetin + beta-D-Glucose (R13065, EC 3.2.1.21). Catalysed by beta-glucosidase: Mmar10_2726, Mmar10_2729.
  GTP <=> 3',5'-Cyclic GMP. GTP <=> 3',5'-Cyclic GMP + Diphosphate (R00434, EC 4.6.1.1). Catalysed by adenylate cyclase: Mmar10_1457.
  Deoxyguanosine <=> dGMP. dGMP + H2O <=> Deoxyguanosine + Orthophosphate (R01968, EC 3.1.3.89). Catalysed by 5'-nucleotidase: Mmar10_0796.
  Dihydrofolate <=> Folate. Dihydrofolate + NAD+ <=> Folate + NADH + H+ (R02235, EC 1.5.1.3). Catalysed by dihydrofolate reductase: Mmar10_2025.
  Folate <=> Tetrahydrofolate. Tetrahydrofolate + 2 NAD+ <=> Folate + 2 NADH + 2 H+ (R00937, EC 1.5.1.3). Catalysed by dihydrofolate reductase: Mmar10_2025.
  Tetrahydrofolate <=> 5,10-Methenyltetrahydrofolate. 5'-Phosphoribosylglycinamide + 5,10-Methenyltetrahydrofolate + H2O <=> 5'-Phosphoribosyl-N-formylglycinamide + Tetrahydrofolate (R04326, EC 2.1.2.2). Catalysed by phosphoribosylglycinamide formyltransferase 1: Mmar10_1246.
  Folate <=> Tetrahydrofolate. Tetrahydrofolate + 2 NADP+ <=> Folate + 2 NADPH + 2 H+ (R00940, EC 1.5.1.3). Catalysed by dihydrofolate reductase: Mmar10_2025.
  Dihydrofolate <=> Folate. Dihydrofolate + NADP+ <=> Folate + NADPH + H+ (R02236, EC 1.5.1.3). Catalysed by dihydrofolate reductase: Mmar10_2025.
  Thiosulfate <=> Sulfite. Thiosulfate + Cyanide ion <=> Sulfite + Thiocyanate (R01931, EC 2.8.1.1). Catalysed by thiosulfate/3-mercaptopyruvate sulfurtransferase: Mmar10_1494.
  AMP <=> Adenine. AMP + H2O <=> Adenine + D-Ribose 5-phosphate (R00182, EC 3.2.2.4). Catalysed by AMP nucleosidase: Mmar10_0408.
  AMP <=> Adenine. AMP + Diphosphate <=> Adenine + 5-Phospho-alpha-D-ribose 1-diphosphate (R00190, EC 2.4.2.7). Catalysed by adenine phosphoribosyltransferase: Mmar10_0743.
  ATP <=> 3',5'-Cyclic AMP. ATP <=> 3',5'-Cyclic AMP + Diphosphate (R00089, EC 4.6.1.1). Catalysed by adenylate cyclase: Mmar10_1457.
  dADP <=> dAMP. ATP + dAMP <=> ADP + dADP (R01547, EC 2.7.4.3). Catalysed by adenylate kinase: Mmar10_1774.
  dAMP <=> Deoxyadenosine. dAMP + H2O <=> Deoxyadenosine + Orthophosphate (R02088, EC 3.1.3.89). Catalysed by 5'-nucleotidase: Mmar10_0796.
  Methanethiol <=> Dimethyl sulfide. S-Adenosyl-L-methionine + Methanethiol <=> S-Adenosyl-L-homocysteine + Dimethyl sulfide (R11546, EC 2.1.1.334). Catalysed by methanethiol S-methyltransferase: Mmar10_2587.
  1-(5'-Phosphoribosyl)-5-amino-4-imidazolecarboxamide <=> 5-Amino-4-imidazolecarboxyamide. 1-(5'-Phosphoribosyl)-5-amino-4-imidazolecarboxamide + Diphosphate <=> 5-Amino-4-imidazolecarboxyamide + 5-Phospho-alpha-D-ribose 1-diphosphate (R04378, EC 2.4.2.7). Catalysed by adenine phosphoribosyltransferase: Mmar10_0743.
  (S)-2-Methylbutanoyl-CoA <=> [Dihydrolipoyllysine-residue (2-methylpropanoyl)transferase] S-(2-methylbutanoyl)dihydrolipoyllysine. (S)-2-Methylbutanoyl-CoA + Enzyme N6-(dihydrolipoyl)lysine <=> CoA + [Dihydrolipoyllysine-residue (2-methylpropanoyl)transferase] S-(2-methylbutanoyl)dihydrolipoyllysine (R03174, EC 2.3.1.168). Catalysed by 2-oxoisovalerate dehydrogenase E2 component (dihydrolipoyl transacylase): Mmar10_0706.
  D-Fructose 1-phosphate <=> Glycerone phosphate. D-Fructose 1-phosphate <=> Glycerone phosphate + D-Glyceraldehyde (R02568, EC 4.1.2.13). Catalysed by fructose-bisphosphate aldolase, class I: Mmar10_2595.
  D-Mannose <=> D-Mannose 6-phosphate. Protein N(pi)-phospho-L-histidine + D-Mannose <=> Protein histidine + D-Mannose 6-phosphate (R02630, EC 2.7.1.191). Catalysed by mannose PTS system EIIA component: Mmar10_0076.
  beta-D-Glucose <=> beta-D-Glucose 6-phosphate. ATP + beta-D-Glucose <=> ADP + beta-D-Glucose 6-phosphate (R01600, EC 2.7.1.2). Catalysed by glucokinase: Mmar10_2672.
  dUDP <=> dUMP. ATP + dUMP <=> ADP + dUDP (R02098, EC 2.7.4.9). Catalysed by dTMP kinase: Mmar10_1454.
  D-Lysine <=> 6-Amino-2-oxohexanoate. D-Lysine + 2-Oxo acid <=> 6-Amino-2-oxohexanoate + D-Amino acid (R02851, EC 2.6.1.21). Catalysed by D-alanine transaminase: Mmar10_1447.
  L-Serine <=> Dehydroalanine. L-Serine <=> Dehydroalanine + H2O (R00590, EC 4.3.1.17). Catalysed by L-serine dehydratase: Mmar10_1473.
  L-Serine <=> 5,10-Methylenetetrahydromethanopterin. L-Serine + 5,6,7,8-Tetrahydromethanopterin <=> 5,10-Methylenetetrahydromethanopterin + Glycine + H2O (R09099, EC 2.1.2.1). Catalysed by glycine hydroxymethyltransferase: Mmar10_1537.
  Chitobiose <=> N-Acetyl-D-glucosamine. Chitobiose + H2O <=> 2 N-Acetyl-D-glucosamine (R00022, EC 3.2.1.52). Catalysed by beta-N-acetylhexosaminidase: Mmar10_1912.
  Heme O <=> Heme A. Heme O + H2O + 2 Acceptor <=> Heme A + 2 Reduced acceptor (R07412, EC 1.17.99.9). Catalysed by heme a synthase: Mmar10_1519.
  Thiamin diphosphate <=> Thiamin triphosphate. Thiamin diphosphate + ADP <=> Thiamin triphosphate + AMP (R11319, EC 2.7.4.3). Catalysed by adenylate kinase: Mmar10_1774.
  Menaquinone <=> Menaquinol. Menaquinone + H+ + NADH <=> Menaquinol + NAD+ (R02964, EC 1.6.5.2). Catalysed by NAD(P)H dehydrogenase (quinone): Mmar10_1090.
  2-Polyprenyl-6-methoxyphenol <=> 2-Polyprenyl-6-methoxy-1,4-benzoquinone. 2-Polyprenyl-6-methoxyphenol + Oxygen <=> 2-Polyprenyl-6-methoxy-1,4-benzoquinone + H2O (R08773, EC 1.14.13.-). Catalysed by 2-octaprenyl-6-methoxyphenol hydroxylase: Mmar10_2943.
  2-Polyprenyl-6-methoxy-1,4-benzoquinone <=> 2-Polyprenyl-3-methyl-6-methoxy-1,4-benzoquinone. 2-Polyprenyl-6-methoxy-1,4-benzoquinone + S-Adenosyl-L-methionine <=> 2-Polyprenyl-3-methyl-6-methoxy-1,4-benzoquinone + S-Adenosyl-L-homocysteine (R08774). Catalysed by demethylmenaquinone methyltransferase / 2-methoxy-6-polyprenyl-1,4-benzoquinol methylase: Mmar10_3074.
  2-Polyprenyl-3-methyl-6-methoxy-1,4-benzoquinone <=> 2-Polyprenyl-3-methyl-5-hydroxy-6-methoxy-1,4-benzoquinone. 2-Polyprenyl-3-methyl-6-methoxy-1,4-benzoquinone + Reduced acceptor + Oxygen <=> 2-Polyprenyl-3-methyl-5-hydroxy-6-methoxy-1,4-benzoquinone + Acceptor + H2O (R08775, EC 1.14.13.-). Catalysed by 3-demethoxyubiquinol 3-hydroxylase: Mmar10_2348.
  Sucrose <=> D-Glucose + D-Fructose. Sucrose + H2O <=> D-Fructose + D-Glucose (R00801, EC 3.2.1.20). Catalysed by alpha-glucosidase: Mmar10_2736, Mmar10_2740.
  Cellobiose <=> D-Glucose. Cellobiose + H2O <=> 2 D-Glucose (R00306, EC 3.2.1.21). Catalysed by beta-glucosidase: Mmar10_2726, Mmar10_2729.
  Cellodextrin <=> Cellobiose. Cellodextrin + (n-2) H2O <=> (n-2) D-Glucose + Cellobiose (R02887, EC 3.2.1.21). Catalysed by beta-glucosidase: Mmar10_2726, Mmar10_2729.
  beta-D-Glucoside <=> D-Glucose. beta-D-Glucoside + H2O <=> D-Glucose + ROH (R03527, EC 3.2.1.21). Catalysed by beta-glucosidase: Mmar10_2726, Mmar10_2729.
  O-Succinyl-L-homoserine <=> 2-Oxobutanoate. O-Succinyl-L-homoserine + H2O <=> 2-Oxobutanoate + Succinate + Ammonia (R00999, EC 2.5.1.48). Catalysed by cystathionine gamma-synthase: Mmar10_1549, Mmar10_2620.
  O-Succinyl-L-homoserine <=> L-Homocysteine. O-Succinyl-L-homoserine + Hydrogen sulfide <=> L-Homocysteine + Succinate (R01288, EC 2.5.1.48). Catalysed by cystathionine gamma-synthase: Mmar10_1549, Mmar10_2620.
  3-Indoleacetonitrile <=> Indole-3-acetate. 3-Indoleacetonitrile + 2 H2O <=> Indole-3-acetate + Ammonia (R03093, EC 3.5.5.1). Catalysed by nitrilase: Mmar10_1113.
  4-Hydroxybenzoyl-CoA <=> 4-Hydroxybenzoate. 4-Hydroxybenzoyl-CoA + H2O <=> 4-Hydroxybenzoate + CoA (R01301, EC 3.1.2.23). Catalysed by 4-hydroxybenzoyl-CoA thioesterase: Mmar10_2690.
  L-Formylkynurenine <=> Formylanthranilate. L-Formylkynurenine + H2O <=> Formylanthranilate + L-Alanine (R03936, EC 3.7.1.3). Catalysed by kynureninase: Mmar10_1471.
  Formylanthranilate <=> Anthranilate. Formylanthranilate + H2O <=> Formate + Anthranilate (R00988, EC 3.5.1.9). Catalysed by arylformamidase: Mmar10_1470.
  Anthranilate <=> L-Kynurenine. L-Kynurenine + H2O <=> Anthranilate + L-Alanine (R00987, EC 3.7.1.3). Catalysed by kynureninase: Mmar10_1471.
  L-Alanine <=> D-Alanine (R00401, EC 5.1.1.1). Catalysed by alanine racemase: Mmar10_1208.
  Formate <=> CO2. Formate + NAD+ <=> H+ + CO2 + NADH (R00519, EC 1.17.1.9). Catalysed by formate dehydrogenase major subunit: Mmar10_2684; formate dehydrogenase iron-sulfur subunit: Mmar10_2683.
  D-Arginine <=> 5-Guanidino-2-oxopentanoate. D-Arginine + 2-Oxo acid <=> 5-Guanidino-2-oxopentanoate + D-Amino acid (R02924, EC 2.6.1.21). Catalysed by D-alanine transaminase: Mmar10_1447.
  Indole <=> L-Tryptophan. L-Serine + Indole <=> L-Tryptophan + H2O (R00674, EC 4.2.1.20). Catalysed by tryptophan synthase alpha chain: Mmar10_0090.
  D-Gluconic acid <=> D-Glucono-1,5-lactone. D-Glucono-1,5-lactone + H2O <=> D-Gluconic acid (R01519, EC 3.1.1.17). Catalysed by gluconolactonase: Mmar10_2728.
  D-Gluconic acid <=> 6-Phospho-D-gluconate. ATP + D-Gluconic acid <=> ADP + 6-Phospho-D-gluconate (R01737, EC 2.7.1.12). Catalysed by gluconokinase: Mmar10_2730.
  O-Phospho-L-serine <=> L-Cysteine. O-Phospho-L-serine + Hydrogen sulfide <=> L-Cysteine + Orthophosphate (R07274, EC 2.5.1.47). Catalysed by cysteine synthase: Mmar10_0343, Mmar10_1493, Mmar10_3067.
  Thymidine <=> dTMP. ATP + Thymidine <=> ADP + dTMP (R01567, EC 2.7.1.21). Catalysed by thymidine kinase: Mmar10_2037.
  Thymidine <=> dTMP. dTMP + H2O <=> Thymidine + Orthophosphate (R01569, EC 3.1.3.89). Catalysed by 5'-nucleotidase: Mmar10_0796.
  3-Hydroxypimeloyl-CoA <=> 3-Oxopimeloyl-CoA. 3-Hydroxypimeloyl-CoA + NAD+ <=> 3-Oxopimeloyl-CoA + NADH + H+ (R05305, EC 1.1.1.35). Catalysed by 3-hydroxyacyl-CoA dehydrogenase / enoyl-CoA hydratase / 3-hydroxybutyryl-CoA epimerase: Mmar10_0543.
  HCO3- <=> CO2. HCO3- + H+ <=> CO2 + H2O (R10092, EC 4.2.1.1). Catalysed by carbonic anhydrase: Mmar10_2700.
  Maltose <=> D-Glucose. Maltose + H2O <=> 2 D-Glucose (R00028, EC 3.2.1.20). Catalysed by alpha-glucosidase: Mmar10_2736, Mmar10_2740.
  Tetrahydrobiopterin <=> 4a-Hydroxytetrahydrobiopterin. L-Phenylalanine + Tetrahydrobiopterin + Oxygen <=> L-Tyrosine + 4a-Hydroxytetrahydrobiopterin (R07211, EC 1.14.16.1). Catalysed by phenylalanine-4-hydroxylase: Mmar10_1853.
  4a-Hydroxytetrahydrobiopterin <=> Dihydrobiopterin. 4a-Hydroxytetrahydrobiopterin <=> Dihydrobiopterin + H2O (R04734, EC 4.2.1.96). Catalysed by 4a-hydroxytetrahydrobiopterin dehydratase: Mmar10_0057.
  Tetrahydrobiopterin <=> 7,8-Dihydrobiopterin. Tetrahydrobiopterin + NADP+ <=> 7,8-Dihydrobiopterin + NADPH + H+ (R11765, EC 1.5.1.3). Catalysed by dihydrofolate reductase: Mmar10_2025.
  Naringenin <=> Naringenin 7-O-beta-D-glucoside. Naringenin 7-O-beta-D-glucoside + H2O <=> Naringenin + beta-D-Glucose (R13081, EC 3.2.1.21). Catalysed by beta-glucosidase: Mmar10_2726, Mmar10_2729.
  (S)-4-Hydroxymandelonitrile <=> Dhurrin. Dhurrin + H2O <=> (S)-4-Hydroxymandelonitrile + beta-D-Glucose (R10035, EC 3.2.1.21). Catalysed by beta-glucosidase: Mmar10_2726, Mmar10_2729.
  Reduced FMN <=> Prenylated FMNH2. Dimethylallyl phosphate + Reduced FMN <=> Prenylated FMNH2 + Orthophosphate (R11225, EC 2.5.1.129). Catalysed by flavin prenyltransferase: Mmar10_2570.
  Molybdoenzyme molybdenum cofactor <=> Guanylyl molybdenum cofactor. Molybdoenzyme molybdenum cofactor + GTP <=> Guanylyl molybdenum cofactor + Diphosphate (R11581, EC 2.7.7.77). Catalysed by molybdenum cofactor guanylyltransferase: Mmar10_2710.
  Propanoate <=> Propanoyl-CoA. ATP + Propanoate + CoA <=> AMP + Diphosphate + Propanoyl-CoA (R00925, EC 6.2.1.1). Catalysed by acetyl-CoA synthetase: Mmar10_1621.
  N-Carbamoylputrescine <=> Putrescine. N-Carbamoylputrescine + H2O <=> Putrescine + CO2 + Ammonia (R01152, EC 3.5.1.53). Catalysed by N-carbamoylputrescine amidase: Mmar10_0371.
  5-Hydroxy-N-formylkynurenine <=> 5-Hydroxykynurenine. 5-Hydroxy-N-formylkynurenine + H2O <=> 5-Hydroxykynurenine + Formate (R04911, EC 3.5.1.9). Catalysed by arylformamidase: Mmar10_1470.
  3'-Phosphoadenylyl sulfate <=> Adenylyl sulfate. 3'-Phosphoadenylyl sulfate + H2O <=> Adenylyl sulfate + Orthophosphate (R00508, EC 3.1.3.7). Catalysed by 3'(2'), 5'-bisphosphate nucleotidase: Mmar10_2449.
  sn-Glycerol 3-phosphate <=> Glycerol. ATP + Glycerol <=> ADP + sn-Glycerol 3-phosphate (R00847, EC 2.7.1.30). Catalysed by glycerol kinase: Mmar10_2621.
  D-Glucose 6-phosphate <=> D-Glucose. ATP + D-Glucose <=> ADP + D-Glucose 6-phosphate (R00299, EC 2.7.1.2). Catalysed by glucokinase: Mmar10_2672.
  D-Glucose 6-phosphate <=> D-Fructose 6-phosphate (R00771, EC 5.3.1.9). Catalysed by glucose-6-phosphate isomerase: Mmar10_2431.
  D-Ornithine <=> 5-Amino-2-oxopentanoic acid. D-Ornithine + 2-Oxo acid <=> 5-Amino-2-oxopentanoic acid + D-Amino acid (R02459, EC 2.6.1.21). Catalysed by D-alanine transaminase: Mmar10_1447.
  Glutathione <=> R-S-Glutathione. RX + Glutathione <=> Halide + R-S-Glutathione (R03522, EC 2.5.1.18). Catalysed by glutathione S-transferase: Mmar10_0117, Mmar10_0742, Mmar10_1107, Mmar10_1322, Mmar10_1678, Mmar10_1820, Mmar10_1985, Mmar10_2175, Mmar10_2967.
  L-Asparagine <=> L-Aspartate. L-Asparagine + H2O <=> L-Aspartate + Ammonia (R00485, EC 3.5.1.1). Catalysed by L-asparaginase / beta-aspartyl-peptidase: Mmar10_0025.
  Nitrile <=> Ammonia. Nitrile + 2 H2O <=> Carboxylate + Ammonia (R00540, EC 3.5.5.1). Catalysed by nitrilase: Mmar10_1113.
  ITP <=> IDP. ATP + IDP <=> ADP + ITP (R00722, EC 2.7.4.6). Catalysed by nucleoside-diphosphate kinase: Mmar10_1234.
  Ethanol <=> Acetaldehyde. Ethanol + NADP+ <=> Acetaldehyde + NADPH + H+ (R00746, EC 1.1.1.2). Catalysed by alcohol dehydrogenase (NADP+): Mmar10_2303.
  Deoxycytidine <=> dCMP. dCMP + H2O <=> Deoxycytidine + Orthophosphate (R01664, EC 3.1.3.89). Catalysed by 5'-nucleotidase: Mmar10_0796.
  O-Acetyl-L-homoserine <=> L-Homoserine. Acetyl-CoA + L-Homoserine <=> CoA + O-Acetyl-L-homoserine (R01776, EC 2.3.1.31). Catalysed by homoserine O-acetyltransferase/O-succinyltransferase: Mmar10_2619.
  O-Acetyl-L-homoserine <=> L-Homocysteine. O-Acetyl-L-homoserine + Thiosulfate + Thioredoxin + H+ <=> L-Homocysteine + Sulfite + Thioredoxin disulfide + Acetate (R02026). Catalysed by cystathionine gamma-synthase: Mmar10_1549, Mmar10_2620.
  Deoxyuridine <=> dUMP. ATP + Deoxyuridine <=> ADP + dUMP (R02099, EC 2.7.1.21). Catalysed by thymidine kinase: Mmar10_2037.
  Deoxyuridine <=> dUMP. dUMP + H2O <=> Deoxyuridine + Orthophosphate (R02102, EC 3.1.3.89). Catalysed by 5'-nucleotidase: Mmar10_0796.
  beta-D-Fructose 6-phosphate <=> alpha-D-Glucose 6-phosphate. alpha-D-Glucose 6-phosphate <=> beta-D-Fructose 6-phosphate (R02740, EC 5.3.1.9). Catalysed by glucose-6-phosphate isomerase: Mmar10_2431.
  UDP-N-acetylmuramoyl-L-alanine <=> UDP-N-acetylmuramoyl-L-alanyl-D-glutamate. ATP + UDP-N-acetylmuramoyl-L-alanine + D-Glutamate <=> ADP + Orthophosphate + UDP-N-acetylmuramoyl-L-alanyl-D-glutamate (R02783, EC 6.3.2.9). Catalysed by UDP-N-acetylmuramoylalanine--D-glutamate ligase: Mmar10_2080.
  UDP-N-acetylmuramoyl-L-alanine <=> UDP-N-acetylmuramate. ATP + UDP-N-acetylmuramate + L-Alanine <=> ADP + Orthophosphate + UDP-N-acetylmuramoyl-L-alanine (R03193, EC 6.3.2.8). Catalysed by UDP-N-acetylmuramate--alanine ligase: Mmar10_2077.
  O-Acetyl-L-homoserine <=> L-Cystathionine. O-Acetyl-L-homoserine + L-Cysteine <=> L-Cystathionine + Acetate (R03217, EC 2.5.1.48). Catalysed by cystathionine gamma-synthase: Mmar10_1549, Mmar10_2620.
  Carbamate <=> Carbamoyl phosphate. ATP + Carbamate <=> ADP + Carbamoyl phosphate (R01395, EC 6.3.5.5). Catalysed by carbamoyl-phosphate synthase small subunit: Mmar10_2132.
  Phylloquinone <=> Phylloquinol. Phylloquinone + NADH + H+ <=> Phylloquinol + NAD+ (R03816, EC 1.6.5.2). Catalysed by NAD(P)H dehydrogenase (quinone): Mmar10_1090.
  Glutaminyl-tRNA <=> L-Glutamyl-tRNA(Gln). Glutaminyl-tRNA + L-Glutamate + Orthophosphate + ADP <=> L-Glutamyl-tRNA(Gln) + L-Glutamine + ATP + H2O (R03905, EC 6.3.5.7). Catalysed by aspartyl-tRNA(Asn)/glutamyl-tRNA(Gln) amidotransferase subunit C: Mmar10_1707.
  3-Hydroxyisovaleryl-CoA <=> 3-Methylcrotonyl-CoA. 3-Hydroxyisovaleryl-CoA <=> 3-Methylcrotonyl-CoA + H2O (R04137, EC 4.2.1.17). Catalysed by enoyl-CoA hydratase: Mmar10_3078; 3-hydroxyacyl-CoA dehydrogenase / enoyl-CoA hydratase / 3-hydroxybutyryl-CoA epimerase: Mmar10_0543.
  (2S,3S)-3-Hydroxy-2-methylbutanoyl-CoA <=> 2-Methylacetoacetyl-CoA. (2S,3S)-3-Hydroxy-2-methylbutanoyl-CoA + NAD+ <=> 2-Methylacetoacetyl-CoA + NADH + H+ (R04203, EC 1.1.1.35). Catalysed by 3-hydroxyacyl-CoA dehydrogenase / enoyl-CoA hydratase / 3-hydroxybutyryl-CoA epimerase: Mmar10_0543.
  (2S,3S)-3-Hydroxy-2-methylbutanoyl-CoA <=> 2-Methylbut-2-enoyl-CoA. (2S,3S)-3-Hydroxy-2-methylbutanoyl-CoA <=> 2-Methylbut-2-enoyl-CoA + H2O (R04204, EC 4.2.1.17). Catalysed by enoyl-CoA hydratase: Mmar10_3078; 3-hydroxyacyl-CoA dehydrogenase / enoyl-CoA hydratase / 3-hydroxybutyryl-CoA epimerase: Mmar10_0543.
  5-Hydroxykynurenamine <=> 5-Hydroxykynurenine. 5-Hydroxykynurenamine + CO2 <=> 5-Hydroxykynurenine (R04909, EC 4.1.1.28). Catalysed by aromatic-L-amino-acid/L-tryptophan decarboxylase: Mmar10_1409.
  L-Selenocysteine <=> L-Selenocystathionine. O-Phosphorylhomoserine + L-Selenocysteine <=> L-Selenocystathionine + Orthophosphate (R04944, EC 2.5.1.48). Catalysed by cystathionine gamma-synthase: Mmar10_1549, Mmar10_2620.
  Selenohomocysteine <=> L-Selenomethionine. Selenohomocysteine + 5-Methyltetrahydropteroyltri-L-glutamate <=> L-Selenomethionine + Tetrahydropteroyltri-L-glutamate (R09365, EC 2.1.1.13). Catalysed by 5-methyltetrahydrofolate--homocysteine methyltransferase: Mmar10_2436.
  L-Selenocysteine <=> L-Selenocystathionine. O-Succinyl-L-homoserine + L-Selenocysteine <=> L-Selenocystathionine + Succinate (R04946, EC 2.5.1.48). Catalysed by cystathionine gamma-synthase: Mmar10_1549, Mmar10_2620.
  cis-2-Chloro-4-carboxymethylenebut-2-en-1,4-olide <=> 2-Chloromaleylacetate. cis-2-Chloro-4-carboxymethylenebut-2-en-1,4-olide + H2O <=> 2-Chloromaleylacetate (R05511, EC 3.1.1.45). Catalysed by carboxymethylenebutenolidase: Mmar10_2526.
  L-Allothreonine <=> Glycine. L-Allothreonine <=> Glycine + Acetaldehyde (R06171, EC 4.1.2.48). Catalysed by threonine aldolase: Mmar10_2153.
  4-Fluoromuconolactone <=> 2-Maleylacetate. 4-Fluoromuconolactone + H2O <=> 2-Maleylacetate + Hydrofluoric acid (R08121, EC 3.1.1.45). Catalysed by carboxymethylenebutenolidase: Mmar10_2526.
  Linamarin <=> Acetone cyanohydrin. Linamarin + H2O <=> Acetone cyanohydrin + beta-D-Glucose (R10040, EC 3.2.1.21). Catalysed by beta-glucosidase: Mmar10_2726, Mmar10_2729.
  (S)-2-Aminobutanoate <=> 2-Oxobutanoate. (S)-2-Aminobutanoate + 2-Oxoglutarate <=> 2-Oxobutanoate + L-Glutamate (R10991, EC 2.6.1.42). Catalysed by branched-chain amino acid aminotransferase: Mmar10_0412.
  (S)-2-Aminobutanoate <=> gamma-L-Glutamyl-L-2-aminobutyrate. ATP + L-Glutamate + (S)-2-Aminobutanoate <=> ADP + Orthophosphate + gamma-L-Glutamyl-L-2-aminobutyrate (R10993, EC 6.3.2.2). Catalysed by glutamate---cysteine ligase: Mmar10_2240.
  Daidzin <=> Daidzein. Daidzin + H2O <=> Daidzein + beta-D-Glucose (R13051, EC 3.2.1.21). Catalysed by beta-glucosidase: Mmar10_2726, Mmar10_2729.
  Acyl-[acyl-carrier protein] + Malonyl-[acyl-carrier protein] <=> 3-Oxoacyl-[acyl-carrier protein] + CO2 + Acyl-carrier protein (R02768, EC 2.3.1.41). Catalysed by 3-oxoacyl-[acyl-carrier-protein] synthase I: Mmar10_3059.

Other genes on the map
  Mmar10_0185: ubiquinol-cytochrome c reductase, iron-sulfur subunit [K00411; EC 7.1.1.8]
  Mmar10_0736: ubiquinol-cytochrome c reductase, iron-sulfur subunit [K00411; EC 7.1.1.8]
  Mmar10_0738: cytochrome c1 [K00413]
  Mmar10_2203: H+-transporting two-sector ATPase, B/B' subunit [K02109]
  Mmar10_2202: ATP synthase F0 subcomplex C subunit [K02110]
  Mmar10_2805: ATP synthase F1 subcomplex delta subunit [K02113]
  Mmar10_1455: Serine-type D-Ala-D-Ala carboxypeptidase [K07258; EC 3.4.16.4]
  Mmar10_0431: cytochrome c, class I [K08738]
  Mmar10_1835: cytochrome c, class I [K08738]

Modules complete in this genome
  Cysteine biosynthesis, serine => cysteine (M00021)
  Tryptophan biosynthesis, chorismate => tryptophan (M00023)
  Ornithine biosynthesis, glutamate => ornithine (M00028)
  De novo purine biosynthesis, PRPP + glutamine => IMP (M00048)
  Adenine ribonucleotide biosynthesis, IMP => ADP,ATP (M00049)
  Leucine degradation, leucine => acetoacetate + acetyl-CoA (M00036)
  Histidine degradation, histidine => N-formiminoglutamate => glutamate (M00045)
  NADH:quinone oxidoreductase, prokaryotes (M00144)
  Citrate cycle, first carbon oxidation, oxaloacetate => 2-oxoglutarate (M00010)
  Citrate cycle, second carbon oxidation, 2-oxoglutarate => oxaloacetate (M00011)
  Glyoxylate cycle (M00012)
  Gluconeogenesis, oxaloacetate => fructose-6P (M00003)
  Pentose phosphate pathway, non-oxidative phase, fructose-6P => ribose-5P (M00007)
  Entner-Doudoroff pathway, glucose-6P => glyceraldehyde-3P + pyruvate (M00008)
  Lysine biosynthesis, succinyl-DAP pathway, aspartate => lysine (M00016)
  Cytochrome bc1 complex respiratory unit (M00151)
  UDP-Glc biosynthesis, Glc => UDP-Glc (M00549)
  F-type ATPase, prokaryotes and chloroplasts (M00157)
  Leucine biosynthesis, 2-oxoisovalerate => 2-oxoisocaproate (M00432)
  Fatty acid biosynthesis, elongation (M00083)
  beta-Oxidation (M00087)
  CAM (Crassulacean acid metabolism), light (M00169)
  dTDP-L-Rha biosynthesis, Glc-1P => dTDP-L-Rha (M00793)
  Arginine biosynthesis, glutamate => acetylcitrulline => arginine (M00845)
  Molybdenum cofactor biosynthesis, GTP => molybdenum cofactor (M00880)
  Pyrimidine deoxyribonucleotide biosynthesis, UDP => dTTP (M00938)
  UDP-GlcNAc biosynthesis, prokaryotes, Fru-6P => UDP-GlcNAc (M00909)
  UDP-MurNAc biosynthesis, Fru-6P => UDP-MurNAc (M00995)
  PreQ1 biosynthesis, GTP => 7-Aminomethyl-7-deazaguanine (M00988)
  UDP-GlcA/GalA biosynthesis, UDP-Glc => UDP-GlcA => UDP-GalA (M00999)

Related pathways
  Glycolysis / Gluconeogenesis; Citrate cycle (TCA cycle); Pentose phosphate pathway; Pentose and glucuronate interconversions; Fructose and mannose metabolism; Galactose metabolism; Ascorbate and aldarate metabolism; Fatty acid biosynthesis; Fatty acid degradation; Mycolic acid biosynthesis; Ubiquinone and other terpenoid-quinone biosynthesis; Oxidative phosphorylation; Arginine biosynthesis; Purine metabolism; Pyrimidine metabolism; Alanine, aspartate and glutamate metabolism; Glycine, serine and threonine metabolism; Monobactam biosynthesis; Cysteine and methionine metabolism; Valine, leucine and isoleucine degradation; Valine, leucine and isoleucine biosynthesis; Lysine biosynthesis; Lysine degradation; Arginine and proline metabolism; Carbapenem biosynthesis; Histidine metabolism; Tyrosine metabolism; Phenylalanine metabolism; Chlorocyclohexane and chlorobenzene degradation; Benzoate degradation; Fluorobenzoate degradation; Tryptophan metabolism; Phenylalanine, tyrosine and tryptophan biosynthesis; Novobiocin biosynthesis; Phenazine biosynthesis; beta-Alanine metabolism; Taurine and hypotaurine metabolism; Selenocompound metabolism; Cyanoamino acid metabolism; D-Amino acid metabolism; Glutathione metabolism; Starch and sucrose metabolism; Amino sugar and nucleotide sugar metabolism; Streptomycin biosynthesis; Polyketide sugar unit biosynthesis; Acarbose and validamycin biosynthesis; Lipopolysaccharide biosynthesis; O-Antigen nucleotide sugar biosynthesis; Exopolysaccharide biosynthesis; Peptidoglycan biosynthesis; Teichoic acid biosynthesis; Glycerolipid metabolism; Inositol phosphate metabolism; Glycerophospholipid metabolism; Pyruvate metabolism; Toluene degradation; Chloroalkane and chloroalkene degradation; Naphthalene degradation; Aminobenzoate degradation; Glyoxylate and dicarboxylate metabolism; Propanoate metabolism; Styrene degradation; Butanoate metabolism; C5-Branched dibasic acid metabolism; One carbon pool by folate; Methane metabolism; Carbon fixation by Calvin cycle; Other carbon fixation pathways; Thiamine metabolism; Riboflavin metabolism; Vitamin B6 metabolism; Nicotinate and nicotinamide metabolism; Pantothenate and CoA biosynthesis; Biotin metabolism; Lipoic acid metabolism; Folate biosynthesis; Porphyrin metabolism; Terpenoid backbone biosynthesis; Carotenoid biosynthesis; Pinene, camphor and geraniol degradation; Nitrogen metabolism; Sulfur metabolism; Caprolactam degradation; Degradation of flavonoids; Biosynthesis of various plant secondary metabolites; Biosynthesis of unsaturated fatty acids; Biosynthesis of vancomycin group antibiotics
